One subsystem of 1631346.7 (emmamglass/ProbioticsAndWomensHealth), a genome-scale metabolic model of Rubeoparvulum massiliense: 6 reactions and 4 genes.
The model file names no subsystems; reactions are grouped by the subsystem or pathway that their identifiers have in BiGG, VMH, KEGG or MetaCyc, so a group may be only a fragment of its pathway.
The model names genes by KEGG entries, such as kpnk:BN49_2708. These are probably homologs, not this organism's own genes.

- beta-Lactose + H2O <-> beta D-Galactose + ALPHA-D-GLUCOSE in the cytosol. Lactose galactohydrolase (EC 3.2.1.108), encoded by kpnk:BN49_2708.
- D-Tagatose 6-phosphate + CTP <-> D-Tagatose 1,6-biphosphate + H+ + CDP in the cytosol. CTP:D-Tagatose 6-phosphate 1-phosphotransferase (EC 2.7.1.11), encoded by agn:AFK25_11640.
- ITP + D-Tagatose 6-phosphate <-> H+ + IDP + D-Tagatose 1,6-biphosphate in the cytosol. ITP:D-Tagatose 6-phosphate 1-phosphotransferase (EC 2.7.1.11), encoded by agn:AFK25_11640.
- UTP + D-Tagatose 6-phosphate <-> UDP + H+ + D-Tagatose 1,6-biphosphate in the cytosol. UTP:D-Tagatose 6-phosphate 1-phosphotransferase (EC 2.7.1.11), encoded by agn:AFK25_11640.
- ATP + D-Tagatose 6-phosphate <-> ADP + H+ + D-Tagatose 1,6-biphosphate in the cytosol. ATP:D-tagatose-6-phosphate 1-phosphotransferase (EC 2.7.1.11, 2.7.1.144, 2.7.1.56), encoded by agn:AFK25_11640.
- UDP-glucose <-> UDP-galactose in the cytosol. 4-epimerase (EC 5.1.3.2), encoded by cai:Caci_0994 or palg:HFP57_15710.

Genes: kpnk:BN49_2708, agn:AFK25_11640, cai:Caci_0994, palg:HFP57_15710

Subsystem: Galactose metabolism